MetaCyc:4-aminobenzoate biosynthesis I in an organism or community that the file does not name
Subsystem of Model Exported from COBRA Toolbox (emilpaulitz/PCM), a genome-scale metabolic model of an organism or community that the file does not name. It holds 3 reactions and 5 genes.

1. chorismate:L-glutamine aminotransferase; 2.6.1.85
   Glutamine + H+, proton + Chorismate => Glutamate + 4-Amino-4-deoxychorismate  (chloroplast)
   Genes: ATKyr_1_2G29550

2. 4-amino-4-deoxychorismate pyruvate-lyase; 4.1.3.38
   4-Amino-4-deoxychorismate => Pyruvate + H+, proton + 4-Aminobenzoate; p-ABA  (chloroplast)
   Genes: ATKyr_1_2G30290 and ATKyr_1_3G51030 and ATKyr_1_5G56670

3. 4-amino-4-deoxychorismate pyruvate-lyase; 4.1.3.38
   4-Amino-4-deoxychorismate => Pyruvate + H+, proton + 4-Aminobenzoate; p-ABA  (chloroplast)
   Genes: ATKyr_1_2G30290 and ATKyr_1_5G56670 and At5g05730